iOSDD (erolkavvas/iEK1011_materials): Pyruvate Metabolism
Organism: Mycobacterium tuberculosis H37Rv
24 reactions and 23 genes.

- NAD+ + (R)-3-Hydroxybutanoate ⇌ H+ + Acetoacetate + NADH in the cytosol. 3-HYDROXYBUTYRATE-DEHYDROGENASE-RXN (EC 1.1.1.30), no gene assigned.
- Acetoacetate + Acetyl-CoA → Acetoacetyl-CoA + Acetate in the cytosol. Acetyl-CoA:acetoacetyl-CoA transferase (EC 2.8.3.8, 2.8.3.9), no gene assigned.
- 2 Acetyl-CoA ⇌ Acetoacetyl-CoA + CoA in the cytosol. Acetyl-CoA C-acetyltransferase (EC 2.3.1.9), encoded by fadA4 or Rv1867.
- ATP C10H12N5O13P3 + Acetate → ADP C10H12N5O10P2 + Acetyl phosphate in the cytosol. Acetate kinase (EC 2.7.2.1, 2.7.2.15), encoded by ackA.
- ATP C10H12N5O13P3 + Acetyl phosphate → Acetate + ADP C10H12N5O10P2 in the cytosol. ACPr, encoded by acyP.
- Phosphate + Acetyl-CoA ⇌ CoA + Acetyl phosphate in the cytosol. Phosphotransacetylase (EC 2.3.1.8), encoded by pta or trxC.
- H+ + Indolepyruvate C11H8NO3 ⇌ CO2 + Indole 3 acetaldehyde C10H9NO in the cytosol. Indole 3 pyruvate decarboxylase (EC 4.1.1.43, 4.1.1.74), encoded by pdc.
- H2O + 2h24pdn c → 4-Hydroxy-2-oxopentanoate in the cytosol. 2O4EH, encoded by hsaE.
- 4-Hydroxy-2-oxopentanoate → Acetaldehyde + Pyruvate in the cytosol. 4-hydroxy-2-oxopentanoate aldolase (EC 4.1.2, 4.1.2.n4, 4.1.3.39), encoded by mhpE or hsaF.
- CoA + Acetaldehyde + NAD+ → H+ + Acetyl-CoA + NADH in the cytosol. ACALDi, encoded by hsaG.
- ATP C10H12N5O13P3 + Acetyl-CoA + Bicarbonate ⇌ Phosphate + H+ + ADP C10H12N5O10P2 + Malonyl CoA C24H33N7O19P3S in the cytosol. ACCOACr, encoded by (accD3 and accD5) or (accD5 and accE5) or Rv1722.
- H2O + Acetyl-CoA + Glyoxylate → H+ + CoA + mal-L in the cytosol. Malate synthase (EC 2.3.3.9), encoded by glcB.
- NAD+ + mal-L → NADH + CO2 + Pyruvate in the cytosol. Malic enzyme (NAD) (EC 1.1.1.38, 1.1.1.39), encoded by mez.
- CoA + Pyruvate → Acetyl-CoA + Formate in the cytosol. Pyruvate formate lyase (EC 2.3.1.54), no gene assigned.
- ATP C10H12N5O13P3 + Phosphate + Pyruvate → AMP C10H12N5O7P + Diphosphate + H+ + Phosphoenolpyruvate in the cytosol. Pyruvate,phosphate dikinase. (EC 2.7.9.1), encoded by ppdK.
- Dihydroxyacetone phosphate → Methylglyoxal in the cytosol. SR2, no gene assigned.
- H+ + NADH + Methylglyoxal → NAD+ + lald in the cytosol. MR, encoded by Rv2298.
- H2O + NAD+ + lald → 2 H+ + NADH + lac-L in the cytosol. D-lactaldehyde dehydrogenase, no gene assigned.
- O2 + lac-L → H2O + Acetate + CO2 in the cytosol. LO (EC 1.13.12.4), no gene assigned.
- 2 Ferricytochrome c C42H52FeN8O6S2 + lac-L → Pyruvate + 2 Ferrocytochrome c C42H53FeN8O6S2 in the cytosol. L LACD, encoded by Rv0694.
- Ubiquinone-8 + lac-L → Pyruvate + Ubiquinol-8 in the cytosol. L-Lactate dehydrogenase (ubiquinone) (EC 1.1.2.3), encoded by lldD2.
- Menaquinone 8 + lac-L → Pyruvate + Menaquinol 8 in the cytosol. L-Lactate dehydrogenase (menaquinone) (EC 1.1.2.3), encoded by lldD2.
- Reduced glutathione + Methylglyoxal → lgt-s in the cytosol. GLYCS_I, encoded by TB27.3 or Rv0911.
- H2O + lgt-s → H+ + Reduced glutathione + lac-L in the cytosol. GLYCS_II, encoded by TB27.3 or Rv0911.

Genes: fadA4, Rv1867, hsaG, accD3, accD5, accE5, Rv1722, ackA, acyP, mhpE, hsaF, pdc, Rv0694, lldD2, glcB, mez, ppdK, pta, trxC, hsaE, Rv2298, TB27.3, Rv0911